One subsystem of . (ModelSEED/MicrobiomeNotebooks), a genome-scale metabolic model of Bacteroides xylanisolvens: 13 reactions and 10 genes.
The model file names no subsystems; reactions are grouped by the subsystem or pathway that their identifiers have in BiGG, VMH, KEGG or MetaCyc, so a group may be only a fragment of its pathway.

1. dimethyallyl diphosphate:NADP+ oxidoreductase, EC 1.17.1.2
   NADPH + H+ + 1-Hydroxy-2-methyl-2-butenyl 4-diphosphate -> H2O + NADP + DMAPP  (cytosol)
   Genes: MCKEEP_24105

2. Isopentenyl-diphosphate delta3-delta2-isomerase, EC 5.3.3.2
   Isopentenyldiphosphate <-> DMAPP  (cytosol)
   Genes: MCKEEP_09170 or MCKEEP_10270

3. Dimethylallyl-diphosphate:isopentenyl-diphosphate, EC 2.5.1.1
   Isopentenyldiphosphate + DMAPP -> Geranyldiphosphate + PPi + H+  (cytosol)

4. Geranyl-diphosphate:isopentenyl-diphosphate geranyltrans-transferase, EC 2.5.1.10
   Isopentenyldiphosphate + Geranyldiphosphate -> PPi + H+ + Farnesyldiphosphate  (cytosol)

5. trans,trans-Farnesyl-diphosphate:isopentenyl-diphosphate farnesyltranstransferase, EC 2.5.1.29
   Isopentenyldiphosphate + Farnesyldiphosphate -> PPi + H+ + Geranylgeranyl diphosphate  (cytosol)
   Genes: MCKEEP_24090

6. (2E,6E)-farnesyl-diphosphate:isopentenyl-diphosphate farnesyltranstransferase (adding 5 isopentenyl units), EC 2.5.1.90
   5 Isopentenyldiphosphate + Farnesyldiphosphate -> 5 PPi + 5 H+ + Farnesylfarnesylgeraniol  (cytosol)
   Genes: MCKEEP_05735

7. 1-Deoxy-D-xylulose-5-phosphate isomeroreductase, EC 1.1.1.267
   NADP + 2-C-methyl-D-erythritol4-phosphate <-> NADPH + H+ + 1-deoxy-D-xylulose5-phosphate  (cytosol)
   Genes: MCKEEP_23610

8. 1-hydroxy-2-methyl-2-(E)-butenyl 4-diphosphate reductase (dmpp), EC 1.17.1.2
   NADH + H+ + 1-Hydroxy-2-methyl-2-butenyl 4-diphosphate -> H2O + NAD + DMAPP  (cytosol)
   Genes: MCKEEP_24105 or MCKEEP_24105

9. isopentenyl-diphosphate:NAD+ oxidoreductase, EC 1.17.1.2
   NADH + H+ + 1-Hydroxy-2-methyl-2-butenyl 4-diphosphate -> H2O + NAD + Isopentenyldiphosphate  (cytosol)
   Genes: MCKEEP_24105

10. CTP: 2-C-Methyl-D-erythritol 4-phosphate cytidylyltransferase, EC 2.7.7.60
   CTP + 2-C-methyl-D-erythritol4-phosphate -> PPi + 4--cytidine5-diphospho-2-C-methyl-D-erythritol  (cytosol)
   Genes: MCKEEP_08925 or MCKEEP_09215

11. ATP:4-(Cytidine 5'-diphospho)-2-C-methyl-D-erythritol 2-phosphotransferase, EC 2.7.1.148
   ATP + 4--cytidine5-diphospho-2-C-methyl-D-erythritol -> ADP + H+ + 2-phospho-4--cytidine5-diphospho-2-C-methyl-D-erythritol  (cytosol)
   Genes: MCKEEP_19585

12. 2-Phospho-4-(cytidine 5'-diphospho)-2-C-methyl-D-erythritol CMP-lyase (cyclizing), EC 4.6.1.12
   2-phospho-4--cytidine5-diphospho-2-C-methyl-D-erythritol <-> CMP + 2-C-methyl-D-erythritol2-4-cyclodiphosphate  (cytosol)
   Genes: MCKEEP_08730

13. isopentenyl-diphosphate:NAD(P)+ oxidoreductase, EC 1.17.1.2
   NADPH + H+ + 1-Hydroxy-2-methyl-2-butenyl 4-diphosphate -> H2O + NADP + Isopentenyldiphosphate  (cytosol)
   Genes: MCKEEP_24105 or MCKEEP_24105

Subsystem: Terpenoid backbone biosynthesis